KBase model GCF_000494755.1: Galactose metabolism
Organism: Actinoplanes friuliensis DSM 7358
11 reactions and 19 genes.
The model file names no subsystems; reactions are grouped by the subsystem or pathway that their identifiers have in BiGG, VMH, KEGG or MetaCyc, so a group may be only a fragment of its pathway.

- UDP-glucose <-> UDP-galactose in the cytosol. UDPglucose 4-epimerase (EC 5.1.3.2), encoded by AFR_RS26280 and AFR_RS15985 and AFR_RS39815 and AFR_RS30485 and AFR_RS13590 and AFR_RS23880 and AFR_RS34980 and AFR_RS39135 and AFR_RS23655. KEGG R00291.
- UTP + D-Galactose 1-phosphate <-> PPi + UDP-galactose in the cytosol. UTP:alpha-D-galactose-1-phosphate uridylyltransferase (EC 2.7.7.10), encoded by AFR_RS15060 and AFR_RS05200. KEGG R00502.
- NAD + Galactitol 1-phosphate <-> NADH + H+ + D-Tagatose 6-phosphate in the cytosol. Galactitol-1-phosphate:NAD oxidoreductase (EC 1.1.1.-, 1.1.1.251), encoded by AFR_RS29245. KEGG R05571.
- ATP + D-Tagatose 6-phosphate <-> ADP + H+ + D-Tagatose 1,6-biphosphate in the cytosol. ATP:D-tagatose-6-phosphate 1-phosphotransferase (EC 2.7.1.11, 2.7.1.144, 2.7.1.56), encoded by AFR_RS09735 and AFR_RS30490. KEGG R03236.
- D-Tagatose 1,6-biphosphate <-> Glycerone-phosphate + Glyceraldehyde3-phosphate in the cytosol. D-tagatose 1,6-bisphosphate D-glyceraldehyde-3-phosphate-lyase (glycerone-phosphate-forming) (EC 4.1.2.40), encoded by AFR_RS22645. KEGG R01069.
- H2O + Stachyose -> Galactose + Melitose in the cytosol. a-galactosidase (stachyose) (EC 3.2.1.22), encoded by AFR_RS22705 and AFR_RS18560. KEGG R06152.
- H2O + Melibiose <-> D-Glucose + Galactose in the cytosol. melibiose galactohydrolase (EC 3.2.1.22), encoded by AFR_RS22705 and AFR_RS18560. KEGG R06091.
- ATP + Galactose <-> ADP + H+ + D-Galactose 1-phosphate in the cytosol. ATP:D-galactose 1-phosphotransferase (EC 2.7.1.6), encoded by AFR_RS39820. KEGG R01092.
- H2O + Melitose -> Sucrose + Galactose in the cytosol. Raffinose galactohydrolase (EC 3.2.1.22), encoded by AFR_RS22705 and AFR_RS18560. KEGG R06070.
- H2O + Sucrose -> D-Glucose + D-Fructose in the cytosol. sucrose glucohydrolase (EC 3.2.1.10, 3.2.1.20, 3.2.1.48), encoded by AFR_RS33155. KEGG R06087.
- H2O + Manninotriose -> Galactose + Melibiose in the cytosol. rxn03838 (EC 3.2.1.22), encoded by AFR_RS22705 and AFR_RS18560. KEGG R06096.

Genes: AFR_RS09735, AFR_RS30490, AFR_RS26280, AFR_RS15985, AFR_RS39815, AFR_RS30485, AFR_RS13590, AFR_RS23880, AFR_RS34980, AFR_RS39135, AFR_RS23655, AFR_RS22645, AFR_RS33155, AFR_RS22705, AFR_RS18560, AFR_RS29245, AFR_RS15060, AFR_RS05200, AFR_RS39820